Beta oxidation of poly-unsaturated fatty acids (mitochondrial) in Homo sapiens
Subsystem of HOP92 (SysBioChalmers/EnzymeConstrained_humanModels), a genome-scale metabolic model of Homo sapiens. It holds 22 reactions and 11 genes.

reaction | equation | compartment | EC | gene rule | PMID
HMR_1174 | 3-oxo-10(R)-hydroxy-octadeca-(6E,8E,12Z)-trienoate + CoA => 8(R)-hydroxy-hexadeca-(4E,6E,10Z)-trienoate + acetyl-CoA | mitochondria | 2.3.1.16, 1.1.1.211 | HADHA and HADHB and ACAA2 | 11356170
HMR_1175 | 8(R)-hydroxy-hexadeca-(4E,6E,10Z)-trienoate + O2 => 8(R)-hydroxy-hexadeca-(2E,4E,6E,10Z)-tetraenoate + H2O2 | mitochondria | 1.3.3.6 | ACOX3 or ACOX1 | 11356170
HMR_1176 | 8(R)-hydroxy-hexadeca-(2E,4E,6E,10Z)-tetraenoate + H+ + NADPH => 8(R)-hydroxy-hexadeca-(2E,6E,10Z)-trienoate + NADP+ | mitochondria | 1.3.1.34 | DECR1 or DECR2 | 11356170
HMR_1177 | 8(R)-hydroxy-hexadeca-(2E,6E,10Z)-trienoate + H2O => 3(S),8(R)-dihydroxy-(6E,10Z)-hexadecadienoate | mitochondria | 4.2.1.17 | HADHA and EHHADH and ECHS1 | 11356170
HMR_1178 | 3(S),8(R)-dihydroxy-(6E,10Z)-hexadecadienoate + NAD+ => 3-oxo-8(R)-hydroxy-hexadeca-(6E,10Z)-dienoate + H+ + NADH | mitochondria | 1.1.1.35, 1.1.1.211 | HSD17B10 and HADHA and HADH | 11356170
HMR_1179 | 3-oxo-8(R)-hydroxy-hexadeca-(6E,10Z)-dienoate + CoA => 6(R)-hydroxy-tetradeca-(4E,8Z)-dienoate + acetyl-CoA | mitochondria | 2.3.1.16, 1.1.1.211 | HADHA and HADHB and ACAA2 | 11356170
HMR_1180 | 6(R)-hydroxy-tetradeca-(4E,8Z)-dienoate + O2 => 6(R)-hydroxy-tetradeca-(2E,4E,8Z)-trienoate + H2O2 | mitochondria | 1.3.3.6 | ACOX3 or ACOX1 | 11356170
HMR_1181 | 6(R)-hydroxy-tetradeca-(2E,4E,8Z)-trienoate + H+ + NADPH <=> 6(R)-hydroxy-tetradeca-(2E,8Z)-dienoate + NADP+ | mitochondria | 1.3.1.34 | DECR1 or DECR2 | 11356170
HMR_1182 | 6(R)-hydroxy-tetradeca-(2E,8Z)-dienoate + H2O => 3(S),6(R)-dihydroxy-tetradec-(8Z)-enoate | mitochondria | 4.2.1.17 | HADHA and EHHADH and ECHS1 | 11356170
HMR_1183 | 3(S),6(R)-dihydroxy-tetradec-(8Z)-enoate + NAD+ => 3-oxo-6(R)-hydroxy-tetradec-8-cis-enoate + H+ + NADH | mitochondria | 1.1.1.35, 1.1.1.211 | HSD17B10 and HADHA and HADH | 11356170
HMR_1184 | 3-oxo-6(R)-hydroxy-tetradec-8-cis-enoate + CoA => 4(R)-hydroxy-dodec-(6Z)-enoate + acetyl-CoA | mitochondria | 2.3.1.16, 1.1.1.211 | HADHA and HADHB and ACAA2 | 11356170
HMR_1221 | 3-oxo-8(S)-hydroxy-hexadeca-(6E,10Z)-dienoate + CoA <=> 6(S)-hydroxy-tetradeca-(4E,8Z)-dienoate + acetyl-CoA | mitochondria | 2.3.1.16, 1.1.1.211 | HADHA and HADHB and ACAA2 | 11356170
HMR_1223 | 6(S)-hydroxy-tetradeca-(4E,8Z)-dienoate + O2 => 6(S)-hydroxy-tetradeca-(2E,4E,8Z)-trienoate + H2O2 | mitochondria | 1.3.3.6 | ACOX3 or ACOX1 | 11356170
HMR_1222 | 6(S)-hydroxy-tetradeca-(2E,4E,8Z)-trienoate + H+ + NADPH <=> 6(S)-hydroxy-tetradeca-(2E,8Z)-dienoate + NADP+ | mitochondria | 1.3.1.34 | DECR1 or DECR2 | 11356170
HMR_1224 | 6(S)-hydroxy-tetradeca-(2E,8Z)-dienoate + H2O => 3(S),6(S)-dihydroxy-tetradec-(8Z)-enoate | mitochondria | 4.2.1.17 | HADHA and EHHADH and ECHS1 | 11356170
HMR_1225 | 3(S),6(S)-dihydroxy-tetradec-(8Z)-enoate + NAD+ => 3-oxo-6(S)-hydroxy-tetradec-(8Z)-enoate + H+ + NADH | mitochondria | 1.1.1.35, 1.1.1.211 | HSD17B10 and HADHA and HADH | 11356170
HMR_1226 | 3-oxo-6(S)-hydroxy-tetradec-(8Z)-enoate + CoA => 4(S)-hydroxy-dodec-(6Z)-enoate + acetyl-CoA | mitochondria | 2.3.1.16, 1.1.1.211 | HADHA and HADHB and ACAA2 | 11356170
HMR_1216 | 3-oxo-10(S)-hydroxy-octadeca-(6E,8E,12Z)-trienoate + CoA => 8(S)-hydroxy-hexadeca-(4E,6E,10Z)-trienoate + acetyl-CoA | mitochondria | 2.3.1.16, 1.1.1.211 | HADHA and HADHB and ACAA2 | 11356170
HMR_1217 | 8(S)-hydroxy-hexadeca-(4E,6E,10Z)-trienoate + O2 => 8(S)-hydroxy-hexadeca-(2E,4E,6E,10Z)-tetraenoate + H2O2 | mitochondria | 1.3.3.6 | ACOX3 or ACOX1 | 11356170
HMR_1218 | 8(S)-hydroxy-hexadeca-(2E,4E,6E,10Z)-tetraenoate + H+ + NADPH => 8(S)-hydroxy-hexadeca-(2E,6E,10Z)-trienoate + NADP+ | mitochondria | 1.3.1.34 | DECR1 or DECR2 | 11356170
HMR_1219 | 3(S),8(S)-dihydroxy-(6E,10Z)-hexadecadienoate <=> 8(S)-hydroxy-hexadeca-(2E,6E,10Z)-trienoate + H2O | mitochondria | 4.2.1.17 | HADHA and EHHADH and ECHS1 | 11356170
HMR_1220 | 3(S),8(S)-dihydroxy-(6E,10Z)-hexadecadienoate + NAD+ <=> 3-oxo-8(S)-hydroxy-hexadeca-(6E,10Z)-dienoate + H+ + NADH | mitochondria | 1.1.1.35, 1.1.1.211 | HSD17B10 and HADHA and HADH | 11356170